One subsystem of filtered-Reactions.tbl (DriesClose/Validation-PaRMMoSaHN), a genome-scale metabolic model of an organism or community that the file does not name: 19 reactions and 3 genes.

reaction | equation | compartment | EC | gene rule | PMID
Succinyl-CoA:acetyl-CoA C-acyltransferase | CoA + 3-Oxoadipyl-CoA → Acetyl-CoA + Succinyl-CoA | cytosol | 2.3.1.9, 2.3.1.16 | NOEMGP_10645 or NOEMGP_14215 or NOEMGP_15040 | -
acetyl-CoA:propanoyl-CoA 2-C-acetyltransferase | Acetyl-CoA + Propionyl-CoA ⇌ CoA + 2-Methylacetoacetyl-CoA | cytosol | 2.3.1.9, 2.3.1.16 | NOEMGP_10645 or NOEMGP_14215 or NOEMGP_15040 | -
butanoyl-CoA:acetyl-CoA C-butanoyltransferase | Acetyl-CoA + Butyryl-CoA ⇌ CoA + 3-Oxohexanoyl-CoA | cytosol | 2.3.1.9, 2.3.1.16 | NOEMGP_10645 or NOEMGP_14215 or NOEMGP_15040 | -
Octanoyl-CoA:acetyl-CoA C-acyltransferase | Acetyl-CoA + Octanoyl-CoA ⇌ CoA + 3-Oxodecanoyl-CoA | cytosol | 2.3.1.9, 2.3.1.16 | NOEMGP_10645 or NOEMGP_14215 or NOEMGP_15040 | -
myristoyl-CoA:acetylCoA C-myristoyltransferase | Acetyl-CoA + Myristoyl-CoA ⇌ CoA + 3-Oxopalmitoyl-CoA | cytosol | 2.3.1.9, 2.3.1.16 | NOEMGP_10645 or NOEMGP_14215 or NOEMGP_15040 | -
Decanoyl-CoA:acetyl-CoA C-acyltransferase | Acetyl-CoA + Decanoyl-CoA ⇌ CoA + 3-Oxododecanoyl-CoA | cytosol | 2.3.1.9, 2.3.1.16 | NOEMGP_10645 or NOEMGP_14215 or NOEMGP_15040 | -
Hexanoyl-CoA:acetyl-CoA C-acyltransferase | Acetyl-CoA + Hexanoyl-CoA ⇌ CoA + 3-Oxooctanoyl-CoA | cytosol | 2.3.1.9, 2.3.1.16 | NOEMGP_10645 or NOEMGP_14215 or NOEMGP_15040 | -
rxn03796 | CoA + Benzoyl acetyl-CoA ⇌ H+ + Acetyl-CoA + Benzoyl-CoA | cytosol | 2.3.1.9, 2.3.1.16 | NOEMGP_10645 or NOEMGP_14215 or NOEMGP_15040 | -
Acyl-CoA:acetyl-CoA C-acyltransferase | Acetyl-CoA + Acyl-CoA ⇌ CoA + 3-Oxoacyl-CoA | cytosol | 2.3.1.9, 2.3.1.16 | NOEMGP_10645 or NOEMGP_14215 or NOEMGP_15040 | -
Lauroyl-CoA:acetyl-CoA C-acyltransferase | Acetyl-CoA + Lauroyl-CoA ⇌ CoA + 3-Oxotetradecanoyl-CoA | cytosol | 2.3.1.9, 2.3.1.16 | NOEMGP_10645 or NOEMGP_14215 or NOEMGP_15040 | -
rxn07681 | Acetyl-CoA + OPC6-CoA ⇌ CoA + 3-Oxo-OPC8-CoA | cytosol | 2.3.1.9, 2.3.1.16 | NOEMGP_10645 or NOEMGP_14215 or NOEMGP_15040 | -
rxn07685 | Acetyl-CoA + OPC4-CoA ⇌ CoA + 3-Oxo-OPC6-CoA | cytosol | 2.3.1.9, 2.3.1.16 | NOEMGP_10645 or NOEMGP_14215 or NOEMGP_15040 | -
rxn07689 | Acetyl-CoA + (+)-7-Isojasmonic acid CoA ⇌ CoA + 3-Oxo-OPC4-CoA | cytosol | 2.3.1.9, 2.3.1.16 | NOEMGP_10645 or NOEMGP_14215 or NOEMGP_15040 | -
rxn07727 | Acetyl-CoA + (4Z,7Z,10Z,13Z,16Z,19Z)-Docosahexaenoyl-CoA ⇌ CoA + (6Z,9Z,12Z,15Z,18Z,21Z)-3-Oxotetracosahexa-6,9,12,15,18,21-enoyl-CoA | cytosol | 2.3.1.9, 2.3.1.16 | NOEMGP_10645 or NOEMGP_14215 or NOEMGP_15040 | -
rxn07743 | Acetyl-CoA + (4Z,7Z,10Z,13Z,16Z)-Docosapentaenoyl-CoA ⇌ CoA + (6Z,9Z,12Z,15Z,18Z)-3-Oxotetracosapenta-6,9,12,15,18-enoyl-CoA | cytosol | 2.3.1.9, 2.3.1.16 | NOEMGP_10645 or NOEMGP_14215 or NOEMGP_15040 | -
7-methyl-3-oxo-6-octenoyl-CoA:acetyl-CoA C-acyltransferase | CoA + 7-Methyl-3-oxo-6-octenoyl-CoA ⇌ Acetyl-CoA + 5-Methylhex-4-enoyl-CoA | cytosol | 2.3.1.9, 2.3.1.16 | NOEMGP_10645 or NOEMGP_14215 or NOEMGP_15040 | -
3-methylcrotonyl-CoA:acetyl-CoA C-acyltransferase | CoA + 5-Methyl-3-oxo-4-hexenoyl-CoA ⇌ H+ + Acetyl-CoA + Dimethylacryloyl-CoA | cytosol | 2.3.1.9, 2.3.1.16 | NOEMGP_10645 or NOEMGP_14215 or NOEMGP_15040 | -
acetyl-CoA C-acyltransferase, putative / 3-ketoacyl-CoA thiolase, putative | CoA + 3alpha,7alpha-Dihydroxy-5beta-24-oxocholestanoyl-CoA → Propionyl-CoA + Chenodeoxyglycocholoyl-CoA | cytosol | 2.3.1.9, 2.3.1.16 | NOEMGP_10645 or NOEMGP_14215 or NOEMGP_15040 | -
3-ketoacyl-CoA thiolase | CoA + 3-Oxostearoyl-CoA → H+ + Acetyl-CoA + Palmitoyl-CoA | cytosol | 2.3.1.9, 2.3.1.16 | NOEMGP_10645 or NOEMGP_14215 or NOEMGP_15040 | -

Subsystem: fatty acid beta-oxidation I